One subsystem of Citrobacter koseri ATCC BAA-895 (cgj-tang/MAMBO_MCMC_run), a genome-scale metabolic model of Citrobacter koseri: 3 reactions and 4 genes.
The model file names no subsystems; reactions are grouped by the subsystem or pathway that their identifiers have in BiGG, VMH, KEGG or MetaCyc, so a group may be only a fragment of its pathway.

- 2-Dehydropantoate + H+ + NADPH ⇌ NADP+ + (R)-Pantoate in the cytosol. 2 dehydropantoate 2 reductase (EC 1.1.1.169), encoded by 6666666.58943.peg.2357 [g377] or 6666666.58943.peg.97 [g5].
- ATP + H+ + Pantetheine 4'-phosphate → Dephospho-CoA + Diphosphate in the cytosol. Phosphopantetheine adenylyltransferase (EC 2.7.7.3), encoded by 6666666.58943.peg.4382 [g912].
- D-4'-Phosphopantothenate + CTP + L-cysteine → N-((R)-4-Phosphopantothenoyl)-L-cysteine + CMP + H+ + Diphosphate in the cytosol. (R)-4-Phosphopantothenate:L-cysteine ligase EC:6.3.2.5, encoded by 6666666.58943.peg.4387 [g887].

Genes: 6666666.58943.peg.2357, 6666666.58943.peg.97, 6666666.58943.peg.4382, 6666666.58943.peg.4387

Subsystem: COA SYNTHESIS